A KEGG organism pathway
Organism: Acropora digitifera (stony coral) (Eukaryotes > Animals > other Eumetazoa > Cnidarians) (part 3 of 10)
Projected from a reference pathway through KEGG orthologs, so not all of it need apply to this organism.

[Reaction sequence 18]
Step 9: Deamino-NAD+ <=> NAD+. ATP + Deamino-NAD+ + L-Glutamine + H2O <=> AMP + Diphosphate + NAD+ + L-Glutamate (R00257, EC 6.3.5.1). Catalysed by NAD+ synthase (glutamine-hydrolysing): 107334609.

[Reaction sequence 19]
Step 1: D-Glucose 1-phosphate <=> UDP-glucose. UTP + D-Glucose 1-phosphate <=> Diphosphate + UDP-glucose (R00289, EC 2.7.7.9). Catalysed by UTP--glucose-1-phosphate uridylyltransferase: 107352960, 107353312.
Step 2: UDP-glucose <=> UDP-glucuronate. Reaction R00286 (107328304), as in step 1 of reaction sequence 12.
Step 3: UDP-glucuronate <=> beta-D-Glucuronoside. Reaction R01383 (107327235, 107347454), as in step 2 of reaction sequence 12.
Step 4: beta-D-Glucuronoside <=> D-Glucuronate. Reaction R01478 (107330113, 107345719, 107351034, 107351049), as in step 3 of reaction sequence 12.
Step 5: D-Glucuronate <=> L-Gulonate. Reaction R01481 (107338307), as in step 4 of reaction sequence 12.
Step 6: L-Gulonate <=> L-Gulono-1,4-lactone. L-Gulono-1,4-lactone + H2O <=> L-Gulonate (R02933, EC 3.1.1.17). Catalysed by gluconolactonase: 107344854.
Step 7: L-Gulono-1,4-lactone => Ascorbate. L-Gulono-1,4-lactone + Oxygen <=> L-xylo-Hexulonolactone + Hydrogen peroxide (R03184, EC 1.1.3.8). Catalysed by L-gulonolactone oxidase: 107336978, 107354754. Then: Ascorbate <=> L-xylo-Hexulonolactone (R00647). Non-enzymatic. Alternatively: L-Gulono-1,4-lactone + Oxygen <=> Ascorbate + Hydrogen peroxide (R10053, EC 1.1.3.8). Catalysed by L-gulonolactone oxidase: 107336978, 107354754.

[Reaction sequence 20]
Step 1: L-Tryptophan <=> L-Formylkynurenine. Reaction R00678 (107342208, 107346918, 107346919), as in step 1 of reaction sequence 18.
Step 2: L-Formylkynurenine <=> L-Kynurenine. Reaction R01959 (107357641, 107357644), as in step 2 of reaction sequence 18.
Step 3: L-Kynurenine <=> 3-Hydroxy-L-kynurenine. Reaction R01960 (107341820), as in step 3 of reaction sequence 18.
Step 4: 3-Hydroxy-L-kynurenine <=> 3-Hydroxyanthranilate. Reaction R02668 (107351723), as in step 4 of reaction sequence 18.
Step 5: 3-Hydroxyanthranilate <=> 2-Amino-3-carboxymuconate semialdehyde. Reaction R02665 (107341440), as in step 5 of reaction sequence 18.
Step 6: 2-Amino-3-carboxymuconate semialdehyde <=> 2-Aminomuconate semialdehyde. 2-Amino-3-carboxymuconate semialdehyde <=> 2-Aminomuconate semialdehyde + CO2 (R04323, EC 4.1.1.45). Catalysed by aminocarboxymuconate-semialdehyde decarboxylase: 107351129.
Step 7: 2-Aminomuconate semialdehyde <=> 2-Aminomuconate. 2-Aminomuconate semialdehyde + NAD+ + H2O <=> 2-Aminomuconate + H+ + NADH (R03889, EC 1.2.1.32). Catalysed by aminomuconate-semialdehyde dehydrogenase: 107350740.

[Reaction sequence 21]
Step 1: Acetyl-CoA <=> Acetoacetyl-CoA. Reaction R00238 (107343005, 107355575, 107333787, 107336005), as in step 28 of reaction sequence 2.
Step 2: Acetoacetyl-CoA + Acetyl-CoA <=> (S)-3-Hydroxy-3-methylglutaryl-CoA. (S)-3-Hydroxy-3-methylglutaryl-CoA + CoA <=> Acetyl-CoA + H2O + Acetoacetyl-CoA (R01978, EC 2.3.3.10). Catalysed by hydroxymethylglutaryl-CoA synthase: 107327527.
Step 3: (S)-3-Hydroxy-3-methylglutaryl-CoA <=> (R)-Mevalonate. (R)-Mevalonate + CoA + 2 NADP+ <=> (S)-3-Hydroxy-3-methylglutaryl-CoA + 2 NADPH + 2 H+ (R02082, EC 1.1.1.34). Catalysed by hydroxymethylglutaryl-CoA reductase (NADPH): 107344111.
Step 4: (R)-Mevalonate <=> (R)-5-Phosphomevalonate. ATP + (R)-Mevalonate <=> ADP + (R)-5-Phosphomevalonate (R02245, EC 2.7.1.36). Catalysed by mevalonate kinase: 107357414.
Step 5: (R)-5-Phosphomevalonate <=> (R)-5-Diphosphomevalonate. ATP + (R)-5-Phosphomevalonate <=> ADP + (R)-5-Diphosphomevalonate (R03245, EC 2.7.4.2). Catalysed by phosphomevalonate kinase: 107337693.
Step 6: (R)-5-Diphosphomevalonate <=> Isopentenyl diphosphate. ATP + (R)-5-Diphosphomevalonate <=> ADP + Orthophosphate + Isopentenyl diphosphate + CO2 (R01121, EC 4.1.1.33). Catalysed by diphosphomevalonate decarboxylase: 107345731, 107356952.
Step 7: Isopentenyl diphosphate <=> Dimethylallyl diphosphate (R01123, EC 5.3.3.2). Catalysed by isopentenyl-diphosphate Delta-isomerase: 107345157.

[Reaction sequence 22]
Step 1: Uracil <=> 5,6-Dihydrouracil. 5,6-Dihydrouracil + NADP+ <=> Uracil + NADPH + H+ (R00978, EC 1.3.1.2). Catalysed by dihydropyrimidine dehydrogenase (NADP+): 107328165, 107354002.
Step 2: 5,6-Dihydrouracil <=> 3-Ureidopropionate. 5,6-Dihydrouracil + H2O <=> 3-Ureidopropionate (R02269, EC 3.5.2.2). Catalysed by dihydropyrimidinase: 107353043.
Step 3: 3-Ureidopropionate <=> beta-Alanine. 3-Ureidopropionate + H2O <=> beta-Alanine + CO2 + Ammonia (R00905, EC 3.5.1.6). Catalysed by beta-ureidopropionase: 107334469.
Step 4: New starting compound: Thymine <=> (R)-5,6-Dihydrothymine. (R)-5,6-Dihydrothymine + NADP+ <=> Thymine + NADPH + H+ (R01415, EC 1.3.1.2). Catalysed by dihydropyrimidine dehydrogenase (NADP+): 107328165, 107354002.
Step 5: (R)-5,6-Dihydrothymine <=> (R)-3-Ureidoisobutyrate. (R)-5,6-Dihydrothymine + H2O <=> (R)-3-Ureidoisobutyrate (R03055, EC 3.5.2.2). Catalysed by dihydropyrimidinase: 107353043.
Step 6: (R)-3-Ureidoisobutyrate <=> (R)-3-Amino-2-methylpropanoate. (R)-3-Ureidoisobutyrate + H2O <=> (R)-3-Amino-2-methylpropanoate + CO2 + Ammonia (R04666, EC 3.5.1.6). Catalysed by beta-ureidopropionase: 107334469.

[Reaction sequence 23]
Step 1: GTP <=> Formamidopyrimidine nucleoside triphosphate. GTP + H2O <=> Formamidopyrimidine nucleoside triphosphate (R00428, EC 3.5.4.16). Catalysed by GTP cyclohydrolase IA: 107354896.
Step 2: Formamidopyrimidine nucleoside triphosphate <=> 2,5-Diaminopyrimidine nucleoside triphosphate. Formamidopyrimidine nucleoside triphosphate + H2O <=> 2,5-Diaminopyrimidine nucleoside triphosphate + Formate (R05046, EC 3.5.4.16). Catalysed by GTP cyclohydrolase IA: 107354896.
Step 3: 2,5-Diaminopyrimidine nucleoside triphosphate <=> 2,5-Diamino-6-(5'-triphosphoryl-3',4'-trihydroxy-2'-oxopentyl)-amino-4-oxopyrimidine (R05048, EC 3.5.4.16). Catalysed by GTP cyclohydrolase IA: 107354896.
Step 4: 2,5-Diamino-6-(5'-triphosphoryl-3',4'-trihydroxy-2'-oxopentyl)-amino-4-oxopyrimidine <=> 7,8-Dihydroneopterin 3'-triphosphate. 7,8-Dihydroneopterin 3'-triphosphate + H2O <=> 2,5-Diamino-6-(5'-triphosphoryl-3',4'-trihydroxy-2'-oxopentyl)-amino-4-oxopyrimidine (R04639, EC 3.5.4.16). Catalysed by GTP cyclohydrolase IA: 107354896.
Step 5: 7,8-Dihydroneopterin 3'-triphosphate <=> 6-Pyruvoyltetrahydropterin. 7,8-Dihydroneopterin 3'-triphosphate <=> 6-Pyruvoyltetrahydropterin + Triphosphate (R04286, EC 4.2.3.12). Catalysed by 6-pyruvoyltetrahydropterin/6-carboxytetrahydropterin synthase: 107353450.
Step 6: 6-Pyruvoyltetrahydropterin <=> Tetrahydrobiopterin. Tetrahydrobiopterin + 2 NADP+ <=> 6-Pyruvoyltetrahydropterin + 2 NADPH + 2 H+ (R08208, EC 1.1.1.153). Catalysed by sepiapterin reductase: 107357487.

[Reaction sequence 24]
Step 1: UDP <=> dUDP. Reaction R02018 (107346621, 107335754), as in step 7 of reaction sequence 14.
Step 2: dUDP <=> dUTP. Reaction R02331 (107333873, 107335695, 107346984, 107343754), as in step 8 of reaction sequence 14.
Step 3: dUTP <=> dUMP. dUTP + H2O <=> dUMP + Diphosphate (R02100, EC 3.6.1.23). Catalysed by dUTP diphosphatase: 107357828.
Step 4: dUMP <=> dTMP. dUMP + 5,10-Methylenetetrahydrofolate <=> Dihydrofolate + dTMP (R02101, EC 2.1.1.45). Catalysed by thymidylate synthase: 107354396.
Step 5: dTMP <=> dTDP. ATP + dTMP <=> ADP + dTDP (R02094, EC 2.7.4.9). Catalysed by dTMP kinase: 107338428.
Step 6: dTDP <=> dTTP. ATP + dTDP <=> ADP + dTTP (R02093, EC 2.7.4.6). Catalysed by nucleoside-diphosphate kinase: 107333873, 107335695, 107346984; adenylate/nucleoside-diphosphate kinase: 107343754.

[Reaction sequence 25]
Step 1: IMP <=> Xanthosine 5'-phosphate. IMP + NAD+ + H2O <=> Xanthosine 5'-phosphate + NADH + H+ (R01130, EC 1.1.1.205). Catalysed by IMP dehydrogenase: 107339151, 107343848.
Step 2: Xanthosine 5'-phosphate <=> GMP. ATP + Xanthosine 5'-phosphate + Ammonia <=> AMP + Diphosphate + GMP (R01230, EC 6.3.5.2). Catalysed by GMP synthase (glutamine-hydrolysing): 107327950, 107333840. Alternatively: ATP + Xanthosine 5'-phosphate + L-Glutamine + H2O <=> AMP + Diphosphate + GMP + L-Glutamate (R01231, EC 6.3.5.2). Catalysed by GMP synthase (glutamine-hydrolysing): 107327950, 107333840.
Step 3: GMP <=> GDP. ATP + GMP <=> ADP + GDP (R00332, EC 2.7.4.8). Catalysed by guanylate kinase: 107328859, 107332571.
Step 4: GDP <=> GTP. ATP + GDP <=> ADP + GTP (R00330, EC 2.7.4.6). Catalysed by nucleoside-diphosphate kinase: 107333873, 107335695, 107346984; adenylate/nucleoside-diphosphate kinase: 107343754.

[Reaction sequence 26]
Step 1: UMP <=> UDP. ATP + UMP <=> ADP + UDP (R00158, EC 2.7.4.14). Catalysed by UMP-CMP kinase: 107358144.
Step 2: UDP <=> UTP. ATP + UDP <=> ADP + UTP (R00156, EC 2.7.4.6). Catalysed by nucleoside-diphosphate kinase: 107333873, 107335695, 107346984; adenylate/nucleoside-diphosphate kinase: 107343754.
Step 3: UTP <=> CTP. ATP + UTP + Ammonia <=> ADP + Orthophosphate + CTP (R00571, EC 6.3.4.2). Catalysed by CTP synthase: 107335616, 107335617. Alternatively: ATP + UTP + L-Glutamine + H2O <=> ADP + Orthophosphate + CTP + L-Glutamate (R00573, EC 6.3.4.2). Catalysed by CTP synthase: 107335616, 107335617.
Step 4: CTP <=> CDP. ATP + CDP <=> ADP + CTP (R00570, EC 2.7.4.6). Catalysed by nucleoside-diphosphate kinase: 107333873, 107335695, 107346984; adenylate/nucleoside-diphosphate kinase: 107343754.

[Reaction sequence 27]
Step 1: L-Tyrosine <=> 3-(4-Hydroxyphenyl)pyruvate. L-Tyrosine + 2-Oxoglutarate <=> 3-(4-Hydroxyphenyl)pyruvate + L-Glutamate (R00734, EC 2.6.1.1, 2.6.1.5). Catalysed by tyrosine aminotransferase: 107335023, 107348167; aspartate aminotransferase, cytoplasmic: 107342068; aspartate aminotransferase, mitochondrial: 107332188, 107342271.
Step 2: 3-(4-Hydroxyphenyl)pyruvate <=> Homogentisate. 3-(4-Hydroxyphenyl)pyruvate + Oxygen <=> Homogentisate + CO2 (R02521, EC 1.13.11.27). Catalysed by 4-hydroxyphenylpyruvate dioxygenase: 107335317, 107355594.
Step 3: Homogentisate <=> 4-Maleylacetoacetate. Homogentisate + Oxygen <=> 4-Maleylacetoacetate (R02519, EC 1.13.11.5). Catalysed by homogentisate 1,2-dioxygenase: 107350504.
Step 4: 4-Maleylacetoacetate <=> 4-Fumarylacetoacetate (R03181, EC 5.2.1.2). Catalysed by maleylacetoacetate isomerase: 107326954, 107353185.
Step 5: 4-Fumarylacetoacetate <=> Acetoacetate + Fumarate. Acetoacetate + Fumarate <=> 4-Fumarylacetoacetate + H2O (R01364, EC 3.7.1.2). Catalysed by fumarylacetoacetase: 107345508.

[Reaction sequence 28]
Step 1: Palmitoyl-CoA <=> 3-Dehydrosphinganine. Palmitoyl-CoA + L-Serine <=> 3-Dehydrosphinganine + CoA + CO2 (R01281, EC 2.3.1.50). Catalysed by serine palmitoyltransferase: 107329046, 107329047, 107347657, 107347674, 107353651, 107354816, 107356866, 107356893.
Step 2: 3-Dehydrosphinganine <=> Sphinganine. Sphinganine + NADP+ <=> 3-Dehydrosphinganine + NADPH + H+ (R02978, EC 1.1.1.102). Catalysed by 3-dehydrosphinganine reductase: 107334692.
Step 3: Sphinganine <=> Dihydroceramide. Acyl-CoA + Sphinganine <=> CoA + Dihydroceramide (R06517, EC 2.3.1.291, 2.3.1.299). Catalysed by sphingoid base N-stearoyltransferase: 107340796; sphingoid base N-palmitoyltransferase: 107356367.
Step 4: Dihydroceramide <=> N-Acylsphingosine. Dihydroceramide + 2 Ferrocytochrome b5 + Oxygen + 2 H+ <=> N-Acylsphingosine + 2 Ferricytochrome b5 + 2 H2O (R06519, EC 1.14.19.17). Catalysed by sphingolipid 4-desaturase/C4-monooxygenase: 107349940, 107349957, 107352497, 107353118.
Step 5: N-Acylsphingosine <=> Sphingosine. N-Acylsphingosine + H2O <=> Fatty acid + Sphingosine (R01494, EC 3.5.1.23). Catalysed by alkaline ceramidase: 107345905; acid ceramidase: 107356522.

[Reaction sequence 29]
Step 1: (Glc)3 (GlcNAc)2 (Man)9 (Asn)1 <=> (Glc)2 (GlcNAc)2 (Man)9 (Asn)1. H2O + G00009 <=> beta-D-Glucose + G00171 (R05979, EC 3.2.1.106). Catalysed by mannosyl-oligosaccharide glucosidase: 107327751.
Step 2: (Glc)2 (GlcNAc)2 (Man)9 (Asn)1 <=> (Glc)1 (GlcNAc)2 (Man)9 (Asn)1. H2O + G00171 <=> D-Glucose + G00010 (R05980, EC 3.2.1.207). Catalysed by mannosyl-oligosaccharide alpha-1,3-glucosidase: 107329091, 107351988.
Step 3: (Glc)1 (GlcNAc)2 (Man)9 (Asn)1 <=> (GlcNAc)2 (Man)9 (Asn)1. H2O + G00010 <=> D-Glucose + G00011 (R05981, EC 3.2.1.207). Catalysed by mannosyl-oligosaccharide alpha-1,3-glucosidase: 107329091, 107351988.
Step 4: (GlcNAc)2 (Man)9 (Asn)1 <=> (GlcNAc)2 (Man)8 (Asn)1. H2O + G00011 <=> D-Mannose + G10694 (R06722, EC 3.2.1.209). Catalysed by endoplasmic reticulum Man9GlcNAc2 1,2-alpha-mannosidase: 107335017.
Step 5: (GlcNAc)2 (Man)8 (Asn)1 <=> (GlcNAc)2 (Man)5 (Asn)1. G10694 + 3 H2O <=> G00012 + 3 D-Mannose (R12479, EC 3.2.1.113). Catalysed by mannosyl-oligosaccharide alpha-1,2-mannosidase: 107355569.

[Reaction sequence 30 (genes listed for only part of it)]
Step 1: Keratan sulfate <=> (Gal)2 (GlcNAc)2 (S)3. Reaction R07805. No gene is listed for this step.
Step 2: (Gal)2 (GlcNAc)2 (S)3 <=> (Gal)2 (GlcNAc)2 (S)2. G01945 + H2O <=> G01977 + Sulfate (R07806, EC 3.1.6.4). Catalysed by N-acetylgalactosamine-6-sulfatase: 107327708.
Step 3: (Gal)2 (GlcNAc)2 (S)2 <=> (Gal)1 (GlcNAc)2 (S)2. G01977 + H2O <=> G13073 + D-Galactose (R07807, EC 3.2.1.23). Catalysed by beta-galactosidase: 107338866, 107351970.
Step 4: (Gal)1 (GlcNAc)2 (S)2 <=> (Gal)1 (GlcNAc)2 (S)1. G13073 + H2O <=> G13074 + Sulfate (R07808, EC 3.1.6.14). Catalysed by N-acetylglucosamine-6-sulfatase: 107356217.
Step 5: (Gal)1 (GlcNAc)2 (S)1 <=> (Gal)1 (GlcNAc)1 (S)1. G13074 + H2O <=> G01391 + N-Acetyl-D-glucosamine (R07809, EC 3.2.1.52). Catalysed by hexosaminidase: 107345100, 107346047, 107350236, 107350743, 107350744, 107350746, 107355927.
* Alternative to steps 4-5: (Gal)1 (GlcNAc)2 (S)2 <=> (Gal)1 (GlcNAc)1 (S)1. G13073 + H2O <=> G01391 + N-Acetyl-D-glucosamine 6-sulfate (R07810, EC 3.2.1.52). Catalysed by hexosaminidase: 107345100, 107346047, 107350236, 107350743, 107350744, 107350746, 107355927.

[Reaction sequence 31]
Step 1: GTP <=> (8S)-3',8-Cyclo-7,8-dihydroguanosine 5'-triphosphate. GTP + S-Adenosyl-L-methionine + Reduced acceptor <=> (8S)-3',8-Cyclo-7,8-dihydroguanosine 5'-triphosphate + 5'-Deoxyadenosine + L-Methionine + Acceptor (R09394, EC 4.1.99.22). Catalysed by GTP 3',8-cyclase / cyclic pyranopterin monophosphate synthase: 107336476.
Step 2: (8S)-3',8-Cyclo-7,8-dihydroguanosine 5'-triphosphate <=> Precursor Z. (8S)-3',8-Cyclo-7,8-dihydroguanosine 5'-triphosphate + H2O <=> Precursor Z + Diphosphate (R11372, EC 4.6.1.17). Catalysed by GTP 3',8-cyclase / cyclic pyranopterin monophosphate synthase: 107336476.
Step 3: Precursor Z <=> Molybdopterin. Precursor Z + 2 Thiocarboxy-[sulfur-carrier protein] <=> Molybdopterin + 2 Sulfur-carrier protein (R09395, EC 2.8.1.12). Catalysed by molybdopterin synthase catalytic subunit: 107333680.
Step 4: Molybdopterin <=> Adenylated molybdopterin. ATP + Molybdopterin <=> Diphosphate + Adenylated molybdopterin (R09726, EC 2.7.7.75). Catalysed by gephyrin: 107331051.
Step 5: Adenylated molybdopterin <=> Molybdoenzyme molybdenum cofactor. Adenylated molybdopterin + Molybdate <=> Molybdoenzyme molybdenum cofactor + AMP + H2O (R09735, EC 2.10.1.1). Catalysed by gephyrin: 107331051.

[Reaction sequence 32]
Step 1: GMP <=> Guanosine. GMP + H2O <=> Guanosine + Orthophosphate (R01227, EC 3.1.3.5). Catalysed by 5'-nucleotidase: 107328642, 107336299; 5'-nucleotidase: 107332248.
Step 2: Guanosine <=> Guanine. Guanosine + Orthophosphate <=> Guanine + alpha-D-Ribose 1-phosphate (R02147, EC 2.4.2.1). Catalysed by purine-nucleoside phosphorylase: 107334680; purine-nucleoside/S-methyl-5'-thioadenosine phosphorylase / adenosine deaminase: 107334425.
Step 3: Guanine <=> Xanthine. Guanine + H2O <=> Xanthine + Ammonia (R01676, EC 3.5.4.3). Catalysed by guanine deaminase: 107347244.
Step 4: Xanthine <=> Urate. Reaction R02103 (107328902, 107337555, 107348750, 107355055), as in step 7 of reaction sequence 13. Alternatively: Reaction R02107 (107328902, 107337555, 107348750, 107355055), as in step 7 of reaction sequence 13.

[Reaction sequence 33]
Step 1: IMP <=> N6-(1,2-Dicarboxyethyl)-AMP. GTP + IMP + L-Aspartate <=> GDP + Orthophosphate + N6-(1,2-Dicarboxyethyl)-AMP (R01135, EC 6.3.4.4). Catalysed by adenylosuccinate synthase: 107331573.
Step 2: N6-(1,2-Dicarboxyethyl)-AMP <=> AMP. N6-(1,2-Dicarboxyethyl)-AMP <=> Fumarate + AMP (R01083, EC 4.3.2.2). Catalysed by adenylosuccinate lyase: 107342416, 107355652.
Step 3: AMP => ADP. ATP + AMP <=> 2 ADP (R00127, EC 2.7.4.3). Catalysed by adenylate kinase: 107335735, 107338127, 107354889, 107357765; adenylate kinase: 107334293; adenylate/nucleoside-diphosphate kinase: 107343754. Alternatively: Nucleoside triphosphate + AMP <=> NDP + ADP (R00333, EC 2.7.4.10). Catalysed by nucleoside-triphosphate--adenylate kinase: 107352295.
Step 4: ADP <=> ATP. ATP + NDP <=> ADP + Nucleoside triphosphate (R00331, EC 2.7.4.6). Catalysed by nucleoside-diphosphate kinase: 107333873, 107335695, 107346984; adenylate/nucleoside-diphosphate kinase: 107343754.

[Reaction sequence 34]
Step 1: 1-Phosphatidyl-D-myo-inositol <=> 1-Phosphatidyl-1D-myo-inositol 4-phosphate. ATP + 1-Phosphatidyl-D-myo-inositol <=> ADP + 1-Phosphatidyl-1D-myo-inositol 4-phosphate (R03361, EC 2.7.1.67). Catalysed by phosphatidylinositol 4-kinase A: 107336630; phosphatidylinositol 4-kinase type 2: 107354922; phosphatidylinositol 4-kinase B: 107342101.
Step 2: 1-Phosphatidyl-1D-myo-inositol 4-phosphate <=> 1-Phosphatidyl-D-myo-inositol 4,5-bisphosphate. ATP + 1-Phosphatidyl-1D-myo-inositol 4-phosphate <=> ADP + 1-Phosphatidyl-D-myo-inositol 4,5-bisphosphate (R03469, EC 2.7.1.68). Catalysed by 1-phosphatidylinositol-4-phosphate 5-kinase: 107347233.
Step 3: 1-Phosphatidyl-D-myo-inositol 4,5-bisphosphate <=> D-myo-Inositol 1,4,5-trisphosphate. 1-Phosphatidyl-D-myo-inositol 4,5-bisphosphate + H2O <=> D-myo-Inositol 1,4,5-trisphosphate + 1,2-Diacyl-sn-glycerol (R03435, EC 3.1.4.11). Catalysed by phosphatidylinositol phospholipase C, gamma-1: 107357605; phosphatidylinositol phospholipase C, delta: 107333500, 107346860; phosphatidylinositol phospholipase C, beta: 107341838, 107341839; phosphatidylinositol phospholipase C, eta: 107327580.
Step 4: D-myo-Inositol 1,4,5-trisphosphate <=> 1D-myo-Inositol 1,3,4,5-tetrakisphosphate. ATP + D-myo-Inositol 1,4,5-trisphosphate <=> ADP + 1D-myo-Inositol 1,3,4,5-tetrakisphosphate (R03433, EC 2.7.1.127). Catalysed by 1D-myo-inositol-triphosphate 3-kinase: 107353172.

[Reaction sequence 35]
Step 1: Tetrahydrofolate <=> 5,10-Methylenetetrahydrofolate. 5,10-Methylenetetrahydrofolate + Glycine + H2O <=> Tetrahydrofolate + L-Serine (R00945, EC 2.1.2.1). Catalysed by glycine hydroxymethyltransferase: 107336012, 107345628.
Step 2: 5,10-Methylenetetrahydrofolate <=> 5,10-Methenyltetrahydrofolate. 5,10-Methylenetetrahydrofolate + NADP+ <=> 5,10-Methenyltetrahydrofolate + NADPH (R01220, EC 1.5.1.5). Catalysed by methylenetetrahydrofolate dehydrogenase (NADP+) / methenyltetrahydrofolate cyclohydrolase / formyltetrahydrofolate synthetase: 107335679.
Step 3: 5,10-Methenyltetrahydrofolate <=> 10-Formyltetrahydrofolate. 5,10-Methenyltetrahydrofolate + H2O <=> 10-Formyltetrahydrofolate + H+ (R01655, EC 3.5.4.9). Catalysed by methylenetetrahydrofolate dehydrogenase (NADP+) / methenyltetrahydrofolate cyclohydrolase / formyltetrahydrofolate synthetase: 107335679.
Step 4: 10-Formyltetrahydrofolate <=> Tetrahydrofolate. Tetrahydrofolate + Formate + ATP <=> ADP + Orthophosphate + 10-Formyltetrahydrofolate (R00943, EC 6.3.4.3). Catalysed by methylenetetrahydrofolate dehydrogenase (NADP+) / methenyltetrahydrofolate cyclohydrolase / formyltetrahydrofolate synthetase: 107335679.

[Reaction sequence 36]
Step 1: [Protein]-L-serine <=> (Xyl)1 (Ser)1. UDP-D-xylose + [Protein]-L-serine <=> UDP + G00154 (R05925, EC 2.4.2.26). Catalysed by protein xylosyltransferase: 107330153.
Step 2: (Xyl)1 (Ser)1 <=> (Gal)1 (Xyl)1 (Ser)1. UDP-D-galactose + G00154 <=> UDP + G00155 (R05926, EC 2.4.1.133). Catalysed by xylosylprotein 4-beta-galactosyltransferase: 107327698.
Step 3: (Gal)1 (Xyl)1 (Ser)1 <=> (Gal)2 (Xyl)1 (Ser)1. UDP-D-galactose + G00155 <=> UDP + G00156 (R05927, EC 2.4.1.134). Catalysed by galactosylxylosylprotein 3-beta-galactosyltransferase: 107328872.
Step 4: (Gal)2 (Xyl)1 (Ser)1 <=> (Gal)2 (GlcA)1 (Xyl)1 (Ser)1. UDP-D-glucuronate + G00156 <=> UDP + G00157 (R05928, EC 2.4.1.135). Catalysed by galactosylgalactosylxylosylprotein 3-beta-glucuronosyltransferase 3: 107333203, 107338753.

[Reaction sequence 37 (genes listed for only part of it)]
Step 1: L-Histidine <=> Urocanate. L-Histidine <=> Urocanate + Ammonia (R01168, EC 4.3.1.3). Catalysed by histidine ammonia-lyase: 107355886.
Step 2: Urocanate <=> 4-Imidazolone-5-propanoate. 4-Imidazolone-5-propanoate <=> Urocanate + H2O (R02914, EC 4.2.1.49). Catalysed by urocanate hydratase: 107355888.
Step 3: 4-Imidazolone-5-propanoate <=> N-Formimino-L-glutamate. 4-Imidazolone-5-propanoate + H2O <=> N-Formimino-L-glutamate (R02288, EC 3.5.2.7). Catalysed by imidazolonepropionase: 107349913, 107358634.
Step 4: N-Formimino-L-glutamate <=> N-Formyl-L-glutamate. Reaction R02286. No gene is listed for this step.
Step 5: N-Formyl-L-glutamate <=> L-Glutamate. Reaction R00525. No gene is listed for this step.
* Alternative to steps 4-5: N-Formimino-L-glutamate <=> L-Glutamate. 5-Formiminotetrahydrofolate + L-Glutamate <=> Tetrahydrofolate + N-Formimino-L-glutamate (R02287, EC 2.1.2.5). Catalysed by glutamate formiminotransferase / formiminotetrahydrofolate cyclodeaminase: 107351438.

[Reaction sequence 38]
Step 1: Glycine + Lipoylprotein <=> [Protein]-S8-aminomethyldihydrolipoyllysine + CO2 (R03425, EC 1.4.4.2). Catalysed by glycine cleavage system P protein (glycine dehydrogenase): 107347020.
Step 2: [Protein]-S8-aminomethyldihydrolipoyllysine + Tetrahydrofolate <=> Dihydrolipoylprotein + 5,10-Methylenetetrahydrofolate + Ammonia (R04125, EC 2.1.2.10). Catalysed by glycine cleavage system T protein (aminomethyltransferase): 107349918.
Step 3: Dihydrolipoylprotein <=> Lipoylprotein. Dihydrolipoylprotein + NAD+ <=> Lipoylprotein + NADH + H+ (R03815, EC 1.8.1.4). Catalysed by dihydrolipoyl dehydrogenase: 107346099.
Step 4: From the substrate of step 2: Glycine + Tetrahydrofolate <=> Ammonia + 5,10-Methylenetetrahydrofolate. Glycine + Tetrahydrofolate + NAD+ <=> 5,10-Methylenetetrahydrofolate + Ammonia + CO2 + NADH + H+ (R01221, EC 1.4.1.27). Catalysed by glycine cleavage system P protein (glycine dehydrogenase): 107347020; dihydrolipoyl dehydrogenase: 107346099; glycine cleavage system T protein (aminomethyltransferase): 107349918; glycine cleavage system H protein: 107355101.

[Reaction sequence 39]
Step 1: D-Galactose <=> alpha-D-Galactose (R10619, EC 5.1.3.3). Catalysed by aldose 1-epimerase: 107334034.
Step 2: alpha-D-Galactose <=> alpha-D-Galactose 1-phosphate. ATP + alpha-D-Galactose <=> ADP + alpha-D-Galactose 1-phosphate (R01092, EC 2.7.1.6). Catalysed by galactokinase: 107328489.
Step 3: alpha-D-Galactose 1-phosphate + UDP-glucose <=> UDP-alpha-D-galactose + D-Glucose 1-phosphate. UDP-glucose + alpha-D-Galactose 1-phosphate <=> D-Glucose 1-phosphate + UDP-alpha-D-galactose (R00955, EC 2.7.7.12). Catalysed by UDPglucose--hexose-1-phosphate uridylyltransferase: 107344105.
Step 4: UDP-alpha-D-galactose <=> UDP-glucose. UDP-glucose <=> UDP-alpha-D-galactose (R00291, EC 5.1.3.2). Catalysed by UDP-glucose 4-epimerase: 107334460.

[Reaction sequence 40]
Step 1: N-Acylsphingosine <=> Galactosylceramide. UDP-alpha-D-galactose + N-Acylsphingosine <=> UDP + Galactosylceramide (R01500, EC 2.4.1.47). Catalysed by ceramide galactosyltransferase: 107331984, 107342096.
Step 2: Galactosylceramide <=> Sulfatide. 3'-Phosphoadenylyl sulfate + Galactosylceramide <=> Adenosine 3',5'-bisphosphate + Sulfatide (R04017, EC 2.8.2.11). Catalysed by galactosylceramide sulfotransferase: 107339778, 107341266, 107343172, 107346492.
Step 3: New starting compound: 1-Alkyl-2-acylglycerol <=> Galactosyl-1-alkyl-2-acylglycerol. 1-Alkyl-2-acylglycerol + UDP-alpha-D-galactose <=> Galactosyl-1-alkyl-2-acylglycerol + UDP (R10804, EC 2.4.1.47). Catalysed by ceramide galactosyltransferase: 107331984, 107342096.
Step 4: Galactosyl-1-alkyl-2-acylglycerol <=> Seminolipid. 3'-Phosphoadenylyl sulfate + Galactosyl-1-alkyl-2-acylglycerol <=> Adenosine 3',5'-bisphosphate + Seminolipid (R10805, EC 2.8.2.11). Catalysed by galactosylceramide sulfotransferase: 107339778, 107341266, 107343172, 107346492.

[Reaction sequence 41 (genes listed for only part of it)]
Step 1: Dermatan sulfate <=> (GalNAc)2 (GlcA)1 (LIdoA)1 (S)3. Reaction R07820. No gene is listed for this step.
Step 2: (GalNAc)2 (GlcA)1 (LIdoA)1 (S)3 <=> (GalNAc)2 (GlcA)1 (LIdoA)1 (S)2. G13041 + H2O <=> G13042 + Sulfate (R07821, EC 3.1.6.13). Catalysed by iduronate 2-sulfatase: 107340223.
Step 3: (GalNAc)2 (GlcA)1 (LIdoA)1 (S)2 <=> (GalNAc)2 (GlcA)1 (S)2. G13042 + H2O <=> G12336 + L-Iduronic acid (R07822, EC 3.2.1.76). Catalysed by L-iduronidase: 107353250.
Step 4: (GalNAc)2 (GlcA)1 (S)2 <=> (GalNAc)2 (GlcA)1 (S)1. G12336 + H2O <=> G13043 + Sulfate (R07823, EC 3.1.6.12). Catalysed by arylsulfatase B: 107327108, 107336127, 107336130, 107336131, 107341039, 107351713, 107353264, 107353266.
Step 5: (GalNAc)2 (GlcA)1 (S)1 <=> DWA-2. G13043 + H2O <=> DWA-2 + N-Acetylgalactosamine (R07824, EC 3.2.1.35). Catalysed by hyaluronoglucosaminidase: 107340094, 107346484.

[Reaction sequence 42]
Step 1: sn-Glycerol 3-phosphate <=> 1-Acyl-sn-glycerol 3-phosphate. sn-Glycerol 3-phosphate + Acyl-CoA <=> 1-Acyl-sn-glycerol 3-phosphate + CoA (R00851, EC 2.3.1.15). Catalysed by glycerol-3-phosphate O-acyltransferase 1/2: 107334925; glycerol-3-phosphate O-acyltransferase 3/4: 107347098.
Step 2: 1-Acyl-sn-glycerol 3-phosphate <=> Phosphatidate. Phosphatidate + CoA <=> 1-Acyl-sn-glycerol 3-phosphate + Acyl-CoA (R02241, EC 2.3.1.51). Catalysed by lysophosphatidate acyltransferase: 107339418; lysocardiolipin and lysophospholipid acyltransferase: 107338172; lysophospholipid acyltransferase 1/2: 107336770, 107336771; lysophosphatidic acid acyltransferase / lysophosphatidylinositol acyltransferase: 107355831; lysophosphatidiate acyltransferase: 107340829.
Step 3: Phosphatidate <=> 1,2-Diacyl-sn-glycerol. Phosphatidate + H2O <=> 1,2-Diacyl-sn-glycerol + Orthophosphate (R02239, EC 3.1.3.4). Catalysed by phospholipid phosphatase: 107328044, 107335041, 107335042; phosphatidate phosphatase LPIN: 107341810.
Step 4: 1,2-Diacyl-sn-glycerol <=> Triacylglycerol. Triacylglycerol + CoA <=> 1,2-Diacyl-sn-glycerol + Acyl-CoA (R02251, EC 2.3.1.20). Catalysed by diacylglycerol O-acyltransferase 1: 107351603.

[Reaction sequence 43]
Step 1: D-Fructose 6-phosphate <=> D-Glucosamine 6-phosphate. L-Glutamine + D-Fructose 6-phosphate <=> L-Glutamate + D-Glucosamine 6-phosphate (R00768, EC 2.6.1.16). Catalysed by glutamine---fructose-6-phosphate transaminase (isomerizing): 107342834.
Step 2: D-Glucosamine 6-phosphate <=> N-Acetyl-D-glucosamine 6-phosphate. Acetyl-CoA + D-Glucosamine 6-phosphate <=> CoA + N-Acetyl-D-glucosamine 6-phosphate (R02058, EC 2.3.1.4). Catalysed by glucosamine-phosphate N-acetyltransferase: 107331176.
Step 3: N-Acetyl-D-glucosamine 6-phosphate <=> N-Acetyl-alpha-D-glucosamine 1-phosphate (R08193, EC 5.4.2.3). Catalysed by phosphoacetylglucosamine mutase: 107334731.
Step 4: N-Acetyl-alpha-D-glucosamine 1-phosphate <=> UDP-N-acetyl-alpha-D-glucosamine. UTP + N-Acetyl-alpha-D-glucosamine 1-phosphate <=> Diphosphate + UDP-N-acetyl-alpha-D-glucosamine (R00416, EC 2.7.7.23). Catalysed by UDP-N-acetylglucosamine/UDP-N-acetylgalactosamine diphosphorylase: 107349990.

[Reaction sequence 44]
Step 1: L-Ornithine <=> L-Glutamate 5-semialdehyde. L-Ornithine + 2-Oxoglutarate <=> L-Glutamate 5-semialdehyde + L-Glutamate (R00667, EC 2.6.1.13). Catalysed by ornithine--oxo-acid transaminase: 107333186.
Step 2: L-Glutamate 5-semialdehyde <=> (S)-1-Pyrroline-5-carboxylate. L-Glutamate 5-semialdehyde <=> (S)-1-Pyrroline-5-carboxylate + H2O (R03314). Non-enzymatic.
Step 3: (S)-1-Pyrroline-5-carboxylate <=> L-Proline. L-Proline + NAD+ <=> (S)-1-Pyrroline-5-carboxylate + NADH + H+ (R01248, EC 1.5.1.2). Catalysed by pyrroline-5-carboxylate reductase: 107338396, 107339935. Alternatively: L-Proline + NADP+ <=> (S)-1-Pyrroline-5-carboxylate + NADPH + H+ (R01251, EC 1.5.1.2). Catalysed by pyrroline-5-carboxylate reductase: 107338396, 107339935.
Step 4: L-Proline <=> (S)-1-Pyrroline-5-carboxylate. L-Proline + Quinone <=> (S)-1-Pyrroline-5-carboxylate + Hydroquinone (R01253, EC 1.5.5.2). Catalysed by proline dehydrogenase: 107335361.

[Reaction sequence 45]
Step 1: C22970 <=> C22971. C22970 + H2O <=> C22971 + Hexadecanoic acid (R13398, EC 3.-.-.-). Catalysed by GPI inositol-deacylase: 107356757.
Step 2: C22971 <=> C22963. C22971 + H2O <=> C22963 + Ethanolamine phosphate (R13399, EC 3.1.-.-). Catalysed by ethanolamine phosphate phosphodiesterase: 107358196.
Step 3: C22963 <=> C22964. C22963 + H2O <=> C22964 + Unsaturated fatty acid (R13394, EC 3.1.1.-). Catalysed by post-GPI attachment to proteins factor 3: 107340055.
Step 4: C22964 <=> C22965. C22964 + Stearoyl-CoA <=> C22965 + CoA (R13396, EC 2.3.1.-). Catalysed by post-GPI attachment to proteins factor 2: 107331298, 107331299.

[Reaction sequence 46]
Step 1: 3-Phospho-D-glycerate <=> 3-Phosphonooxypyruvate. 3-Phospho-D-glycerate + NAD+ <=> 3-Phosphonooxypyruvate + NADH + H+ (R01513, EC 1.1.1.95). Catalysed by D-3-phosphoglycerate dehydrogenase / 2-oxoglutarate reductase: 107354697.

Name of this pathway: Metabolic pathways - Acropora digitifera (stony coral)
KEGG pathway adf01100
